One subsystem of Lactobacillus fermentum strain SNUV175 (Tjmoutinho/Lactobacillus), a genome-scale metabolic model of Limosilactobacillus fermentum: 8 reactions and 10 genes.
The model file names no subsystems; reactions are grouped by the subsystem or pathway that their identifiers have in BiGG, VMH, KEGG or MetaCyc, so a group may be only a fragment of its pathway.

1. ATP:thiamine diphosphotransferase, EC 2.7.6.2
   ATP + Thiamin ⇌ AMP + TPP + H+  (cytosol)
   Genes: 1613_._127_._peg_._1801

2. ATP:thiamin-phosphate phosphotransferase, EC 2.7.4.16
   ATP + H+ + Thiamine phosphate ⇌ ADP + TPP  (cytosol)
   Genes: 1613_._127_._peg_._1852

3. Thiamin hydrolase, EC 3.5.99.2
   H2O + Thiamin → H+ + Toxopyrimidine + 4-Methyl-5--2-hydroxyethyl-thiazole  (cytosol)
   Genes: 1613_._127_._peg_._678

4. ATP:4-amino-5-hydroxymethyl-2-methylpyrimidine 5-phosphotransferase, EC 2.7.1.49
   ATP + Toxopyrimidine ⇌ ADP + H+ + 4-Amino-5-phosphomethyl-2-methylpyrimidine  (cytosol)
   Genes: 1613_._127_._peg_._63 or 1613_._127_._peg_._65

5. ATP:4-amino-2-methyl-5-phosphomethylpyrimidine phosphotransferase, EC 2.7.4.7
   ATP + H+ + 4-Amino-5-phosphomethyl-2-methylpyrimidine ⇌ ADP + 4-Amino-2-methyl-5-diphosphomethylpyrimidine  (cytosol)
   Genes: 1613_._127_._peg_._63 or 1613_._127_._peg_._65

6. 2-methyl-4-amino-5-hydroxymethylpyrimidine-diphosphate:4-methyl-5-(2-phosphoethyl)-thiazole 2-methyl-4-aminopyridine-5-methenyltransferase, EC 2.5.1.3
   4-Methyl-5--2-phosphoethyl-thiazole + 4-Amino-2-methyl-5-diphosphomethylpyrimidine ⇌ PPi + Thiamine phosphate  (cytosol)
   Genes: 1613_._127_._peg_._64

7. ATP:4-methyl-5-(2-hydroxyethyl)-thiazole 2-phosphotransferase, EC 2.7.1.50
   ATP + 4-Methyl-5--2-hydroxyethyl-thiazole ⇌ ADP + H+ + 4-Methyl-5--2-phosphoethyl-thiazole  (cytosol)
   Genes: 1613_._127_._peg_._62

8. 1-Deoxy-D-xylulose-5-phosphate pyruvate-lyase (carboxylating), EC 2.2.1.7
   Pyruvate + H+ + Glyceraldehyde3-phosphate → CO2 + 1-deoxy-D-xylulose5-phosphate  (cytosol)
   Genes: 1613_._127_._peg_._1312 or 1613_._127_._peg_._1313 or 1613_._127_._peg_._2066

Subsystem: Thiamine metabolism